Folate biosynthesis in an organism or community that the file does not name
Subsystem of SRR9206196.asm1 (Gibbons-Lab/2021_microbiome_course_data), a genome-scale metabolic model of an organism or community that the file does not name. It holds 6 reactions and 3 genes.
The model file names no subsystems; reactions are grouped by the subsystem or pathway that their identifiers have in BiGG, VMH, KEGG or MetaCyc, so a group may be only a fragment of its pathway.

1. Dihydrofolate:NAD+ oxidoreductase, EC 1.5.1.3
   Folate + H+ + NADH => 7,8-Dihydrofolate + NAD+  (cytosol)
   Genes: k141_28_92 or k141_28_93

2. Dihydroneopterin aldolase
   Dihydroneopterin => 2 Amino 4 hydroxy 6 hydroxymethyl 7 8 dihydropteridine + Glycolaldehyde  (cytosol)

3. Dihydropteroate synthase
   2 Amino 4 hydroxy 6 hydroxymethyl 7 8 dihydropteridine + 4-Aminobenzoate => Dihydropteroate + H2O  (cytosol)
   Genes: k141_181_204

4. PABB, EC 2.6.1.85
   Chorismate + Ammonium => 4-amino-4-deoxychorismate + H2O  (cytosol)

5. 5,6,7,8-Tetrahydrofolate:NAD+ oxidoreductase, EC 1.5.1.3
   Folate + 2 H+ + 2 NADH => 2 NAD+ + 5,6,7,8-Tetrahydrofolate  (cytosol)
   Genes: k141_28_92 or k141_28_93

6. 5,6,7,8-Tetrahydrofolate:NADP+ oxidoreductase, EC 1.5.1.3
   Folate + 2 H+ + 2 NADPH => 2 NADP+ + 5,6,7,8-Tetrahydrofolate  (cytosol)
   Genes: k141_28_92 or k141_28_93